One subsystem of ArabidopsisCoreModel (emilpaulitz/PCM), a genome-scale metabolic model of an organism or community that the file does not name: 4 reactions and 11 genes.
The model file names no subsystems; reactions are grouped by the subsystem or pathway that their identifiers have in BiGG, VMH, KEGG or MetaCyc, so a group may be only a fragment of its pathway.

1. Ser O-acetyltransferase, EC 2.3.1.30
   Acetyl-Coenzyme A + L-Serine -> CoA + O-Acetyl-L-serine  (cytosol)
   Genes: SAT1 or SAT2 or SAT3 or SAT4 or SAT5

2. Cys synthase, EC 2.5.1.47
   O-Acetyl-L-serine + Hydrogen sulfide -> H+ + L-Cysteine + Acetate  (cytosol)
   Genes: OASA1 or OASA2

3. Ser O-acetyltransferase, EC 2.3.1.30
   Acetyl-Coenzyme A + L-Serine -> CoA + O-Acetyl-L-serine  (mitochondrion)
   Genes: SAT1 or SAT3

4. Cys synthase, EC 2.5.1.47
   O-Acetyl-L-serine + Hydrogen sulfide -> H+ + L-Cysteine + Acetate  (mitochondrion)
   Genes: CYSC1 or CS26 or OASB or CYSD2

Genes: SAT1, SAT2, SAT3, SAT4, SAT5, OASA1, OASA2, CYSC1, CS26, OASB, CYSD2

Subsystem: cysteine synthesis